One subsystem of 446660.0 (lanl/friendlyNets), a genome-scale metabolic model of Adlercreutzia equolifaciens: 7 reactions and 6 genes.
The model file names no subsystems; reactions are grouped by the subsystem or pathway that their identifiers have in BiGG, VMH, KEGG or MetaCyc, so a group may be only a fragment of its pathway.

1. sedoheptulose-7-phosphate:D-glyceraldehyde-3-phosphate glyceronetransferase, EC 2.2.1.2
   Sedoheptulose7-phosphate + Glyceraldehyde3-phosphate <=> D-Erythrose4-phosphate + D-fructose-6-phosphate  (cytosol)
   Genes: WP_022740185.1

2. Sedoheptulose-7-phosphate:D-glyceraldehyde-3-phosphate glycolaldehyde transferase, EC 2.2.1.1
   Glyceraldehyde3-phosphate + Sedoheptulose7-phosphate <=> ribose-5-phosphate + D-Xylulose5-phosphate  (cytosol)
   Genes: WP_022740142.1 or WP_270357414.1

3. D-ribose-5-phosphate aldose-ketose-isomerase, EC 5.3.1.6
   ribose-5-phosphate <=> D-Ribulose5-phosphate  (cytosol)
   Genes: WP_270357148.1

4. D-Ribulose-5-phosphate 3-epimerase, EC 5.1.3.1
   D-Ribulose5-phosphate <=> D-Xylulose5-phosphate  (cytosol)
   Genes: WP_270357243.1

5. ATP:D-ribose-5-phosphate diphosphotransferase, EC 2.7.6.1
   ATP + ribose-5-phosphate <=> AMP + H+ + PRPP  (cytosol)
   Genes: WP_270356264.1

6. D-Ribose 1,5-phosphomutase, EC 5.4.2.2, 5.4.2.7
   Ribose 1-phosphate => ribose-5-phosphate  (cytosol)

7. TRANSALDOL-RXN, EC 2.2.1.2
   Glyceraldehyde3-phosphate + Sedoheptulose7-phosphate => D-Erythrose4-phosphate + 6-O-phosphonato-beta-D-fructofuranose  (cytosol)

Subsystem: Pentose phosphate pathway